# Folate biosynthesis - Halomicrobium mukohataei JP60
KEGG pathway halz00790
Organism: Halomicrobium mukohataei JP60 (Prokaryotes > Archaea > Methanobacteriota > Halomicrobium)
Genes are placed on KEGG's reference pathway by orthology. The organism may not use every step.
Class: Metabolism > Metabolism of cofactors and vitamins

[Molybdenum cofactor biosynthesis, GTP => molybdenum cofactor (module M00880, complete in this genome)]
1. GTP => (8S)-3',8-Cyclo-7,8-dihydroguanosine 5'-triphosphate. GTP + S-Adenosyl-L-methionine + Reduced acceptor <=> (8S)-3',8-Cyclo-7,8-dihydroguanosine 5'-triphosphate + 5'-Deoxyadenosine + L-Methionine + Acceptor (R09394, EC 4.1.99.22). Catalysed by GTP 3',8-cyclase: moaA (E5139_10900), moaA (E5139_15635).
2. (8S)-3',8-Cyclo-7,8-dihydroguanosine 5'-triphosphate => Precursor Z. (8S)-3',8-Cyclo-7,8-dihydroguanosine 5'-triphosphate + H2O <=> Precursor Z + Diphosphate (R11372, EC 4.6.1.17). Catalysed by cyclic pyranopterin monophosphate synthase: moaC (E5139_07750).
3. Precursor Z => Molybdopterin. Precursor Z + 2 Thiocarboxy-[sulfur-carrier protein] <=> Molybdopterin + 2 Sulfur-carrier protein (R09395, EC 2.8.1.12). Catalysed by molybdopterin synthase catalytic subunit: E5139_07760.
4. Molybdopterin => Adenylated molybdopterin. ATP + Molybdopterin <=> Diphosphate + Adenylated molybdopterin (R09726, EC 2.7.7.75). Catalysed by molybdopterin adenylyltransferase: E5139_07745, E5139_10160.
5. Adenylated molybdopterin => Molybdoenzyme molybdenum cofactor. Adenylated molybdopterin + Molybdate <=> Molybdoenzyme molybdenum cofactor + AMP + H2O (R09735, EC 2.10.1.1). Catalysed by molybdopterin molybdotransferase: E5139_11170, E5139_15640, E5139_15645.

[PreQ1 biosynthesis, GTP => 7-Aminomethyl-7-deazaguanine (module M00988, partly present)]
1. GTP => Formamidopyrimidine nucleoside triphosphate. GTP + H2O <=> Formamidopyrimidine nucleoside triphosphate (R00428, EC 3.5.4.16). Catalysed by GTP cyclohydrolase IA: folE (E5139_06115).
2. Formamidopyrimidine nucleoside triphosphate => 2,5-Diaminopyrimidine nucleoside triphosphate. Formamidopyrimidine nucleoside triphosphate + H2O <=> 2,5-Diaminopyrimidine nucleoside triphosphate + Formate (R05046, EC 3.5.4.16). Catalysed by GTP cyclohydrolase IA: folE.
3. 2,5-Diaminopyrimidine nucleoside triphosphate <=> 2,5-Diamino-6-(5'-triphosphoryl-3',4'-trihydroxy-2'-oxopentyl)-amino-4-oxopyrimidine (R05048, EC 3.5.4.16). Catalysed by GTP cyclohydrolase IA: folE.
4. 2,5-Diamino-6-(5'-triphosphoryl-3',4'-trihydroxy-2'-oxopentyl)-amino-4-oxopyrimidine => 7,8-Dihydroneopterin 3'-triphosphate. 7,8-Dihydroneopterin 3'-triphosphate + H2O <=> 2,5-Diamino-6-(5'-triphosphoryl-3',4'-trihydroxy-2'-oxopentyl)-amino-4-oxopyrimidine (R04639, EC 3.5.4.16). Catalysed by GTP cyclohydrolase IA: folE.
5. 7,8-Dihydroneopterin 3'-triphosphate => 6-Carboxy-5,6,7,8-tetrahydropterin. 7,8-Dihydroneopterin 3'-triphosphate + H2O <=> 6-Carboxy-5,6,7,8-tetrahydropterin + Acetaldehyde + Triphosphate (R09959, EC 4.1.2.50). Catalysed by 6-pyruvoyltetrahydropterin/6-carboxytetrahydropterin synthase: E5139_06105.
6. 6-Carboxy-5,6,7,8-tetrahydropterin => 7-Carboxy-7-carbaguanine. 6-Carboxy-5,6,7,8-tetrahydropterin <=> 7-Carboxy-7-carbaguanine + Ammonia (R10002, EC 4.3.99.3). Catalysed by 7-carboxy-7-deazaguanine synthase: E5139_06110.
7. 7-Carboxy-7-carbaguanine => 7-Cyano-7-carbaguanine. 2 ATP + Ammonia + 7-Carboxy-7-carbaguanine <=> 2 AMP + 2 Diphosphate + 7-Cyano-7-carbaguanine (R09978, EC 6.3.4.20). Catalysed by 7-cyano-7-deazaguanine synthase: queC (E5139_06120).
8. 7-Cyano-7-carbaguanine => 7-Aminomethyl-7-carbaguanine. Reaction R07605. No gene is listed for this step.

[Further reactions]
- 7,8-Dihydroneopterin => 6-(Hydroxymethyl)-7,8-dihydropterin. 7,8-Dihydroneopterin <=> Glycolaldehyde + 6-(Hydroxymethyl)-7,8-dihydropterin (R03504, EC 4.1.2.25). Catalysed by dihydroneopterin aldolase: E5139_06040.
- 6-(Hydroxymethyl)-7,8-dihydropterin => 6-Hydroxymethyl-7,8-dihydropterin diphosphate. ATP + 6-(Hydroxymethyl)-7,8-dihydropterin <=> AMP + 6-Hydroxymethyl-7,8-dihydropterin diphosphate (R03503, EC 2.7.6.3). Catalysed by 2-amino-4-hydroxy-6-hydroxymethyldihydropteridine diphosphokinase: E5139_01145.
- 6-(Hydroxymethyl)-7,8-dihydropterin => Dihydropteroate. 6-(Hydroxymethyl)-7,8-dihydropterin + 4-Aminobenzoate <=> Dihydropteroate + H2O (R03066, EC 2.5.1.15). Catalysed by dihydropteroate synthase: folP (E5139_01150); dihydrofolate synthase / dihydropteroate synthase: folP (E5139_02970).
- 6-Hydroxymethyl-7,8-dihydropterin diphosphate => Dihydropteroate. 6-Hydroxymethyl-7,8-dihydropterin diphosphate + 4-Aminobenzoate <=> Diphosphate + Dihydropteroate (R03067, EC 2.5.1.15). Catalysed by dihydropteroate synthase: folP; dihydrofolate synthase / dihydropteroate synthase: folP.
- Dihydropteroate => Dihydrofolate. ATP + Dihydropteroate + L-Glutamate <=> ADP + Orthophosphate + Dihydrofolate (R02237, EC 6.3.2.12). Catalysed by dihydrofolate synthase / dihydropteroate synthase: folP.
- Dihydrofolate <=> Tetrahydrofolate. Tetrahydrofolate + NAD+ <=> Dihydrofolate + NADH + H+ (R00936, EC 1.5.1.3). Catalysed by dihydrofolate reductase: E5139_02305, E5139_10590.
- Dihydrofolate <=> Tetrahydrofolate. Tetrahydrofolate + NADP+ <=> Dihydrofolate + NADPH + H+ (R00939, EC 1.5.1.3). Catalysed by dihydrofolate reductase: E5139_02305, E5139_10590.
- 7,8-Dihydroneopterin 3'-triphosphate => 6-Pyruvoyltetrahydropterin. 7,8-Dihydroneopterin 3'-triphosphate <=> 6-Pyruvoyltetrahydropterin + Triphosphate (R04286, EC 4.2.3.12). Catalysed by 6-pyruvoyltetrahydropterin/6-carboxytetrahydropterin synthase: E5139_06105.
- GTP => 7,8-Dihydroneopterin 2',3'-cyclic phosphate. GTP + H2O <=> 7,8-Dihydroneopterin 2',3'-cyclic phosphate + Formate + Diphosphate (R10348, EC 3.5.4.39). Catalysed by GTP cyclohydrolase IV: E5139_11040.
- Dihydrofolate <=> Folate. Dihydrofolate + NAD+ <=> Folate + NADH + H+ (R02235, EC 1.5.1.3). Catalysed by dihydrofolate reductase: E5139_02305, E5139_10590.
- Folate => Tetrahydrofolate. Tetrahydrofolate + 2 NAD+ <=> Folate + 2 NADH + 2 H+ (R00937, EC 1.5.1.3). Catalysed by dihydrofolate reductase: E5139_02305, E5139_10590.
- Folate => Tetrahydrofolate. Tetrahydrofolate + 2 NADP+ <=> Folate + 2 NADPH + 2 H+ (R00940, EC 1.5.1.3). Catalysed by dihydrofolate reductase: E5139_02305, E5139_10590.
- Dihydrofolate <=> Folate. Dihydrofolate + NADP+ <=> Folate + NADPH + H+ (R02236, EC 1.5.1.3). Catalysed by dihydrofolate reductase: E5139_02305, E5139_10590.
- 4a-Hydroxytetrahydrobiopterin => Dihydrobiopterin. 4a-Hydroxytetrahydrobiopterin <=> Dihydrobiopterin + H2O (R04734, EC 4.2.1.96). Catalysed by 4a-hydroxytetrahydrobiopterin dehydratase: E5139_11185.
- 7,8-Dihydrobiopterin => Tetrahydrobiopterin. Tetrahydrobiopterin + NADP+ <=> 7,8-Dihydrobiopterin + NADPH + H+ (R11765, EC 1.5.1.3). Catalysed by dihydrofolate reductase: E5139_02305, E5139_10590.
- Molybdoenzyme molybdenum cofactor => Guanylyl molybdenum cofactor. Molybdoenzyme molybdenum cofactor + GTP <=> Guanylyl molybdenum cofactor + Diphosphate (R11581, EC 2.7.7.77). Catalysed by molybdenum cofactor guanylyltransferase: E5139_02100.
- 5-Phospho-alpha-D-ribose 1-diphosphate + 4-Hydroxybenzoate => 4-(beta-D-Ribofuranosyl)phenol 5'-phosphate. 5-Phospho-alpha-D-ribose 1-diphosphate + 4-Hydroxybenzoate <=> 4-(beta-D-Ribofuranosyl)phenol 5'-phosphate + CO2 + Diphosphate (R11102, EC 2.4.2.54). Catalysed by beta-ribofuranosylaminobenzene 5'-phosphate synthase: E5139_09900.

[Compounds on the reference map, across all species]
GTP; Tetrahydrofolate; 5-Phospho-alpha-D-ribose 1-diphosphate; 4-Hydroxybenzoate; Chorismate; Glycolaldehyde; Dihydrobiopterin; Tetrahydrobiopterin; Dihydrofolate; Folate; 4-Aminobenzoate; Sepiapterin; Dihydropteroate; 5,6,7,8-Tetrahydromethanopterin; 6-(Hydroxymethyl)-7,8-dihydropterin; 2,5-Diamino-6-(5-phospho-D-ribosylamino)pyrimidin-4(3H)-one; Pyrimidodiazepine; 7,8-Dihydrobiopterin; THF-polyglutamate; 6-Pyruvoyltetrahydropterin; 6-Lactoyl-5,6,7,8-tetrahydropterin; 6-Hydroxymethyl-7,8-dihydropterin diphosphate; 7,8-Dihydroneopterin; 7,8-Dihydroneopterin 3'-triphosphate; Formamidopyrimidine nucleoside triphosphate; 2,5-Diaminopyrimidine nucleoside triphosphate; Molybdopterin; Dihydroneopterin phosphate; Neopterin; 7,8-Dihydromethanopterin; 2,5-Diamino-6-(5'-triphosphoryl-3',4'-trihydroxy-2'-oxopentyl)-amino-4-oxopyrimidine; Biopterin; THF-L-glutamate; 4-Amino-4-deoxychorismate; 4a-Hydroxytetrahydrobiopterin; 7-Cyano-7-carbaguanine; 7-Aminomethyl-7-carbaguanine; Molybdoenzyme molybdenum cofactor; Precursor Z; Tetrahydrosarcinapterin; Adenylated molybdopterin; Guanylyl molybdenum cofactor; 6-Carboxy-5,6,7,8-tetrahydropterin; 7-Carboxy-7-carbaguanine; L-threo-Tetrahydrobiopterin; 4-(beta-D-Ribofuranosyl)aniline 5'-phosphate; N-[(7,8-Dihydropterin-6-yl)methyl]-4-(beta-D-ribofuranosyl)aniline 5'-phosphate; 7,8-Dihydroneopterin 2'-phosphate; 7,8-Dihydroneopterin 2',3'-cyclic phosphate; 5,6,7,8-Tetrahydromonapterin; 7,8-Dihydromonapterin; 7,8-Dihydroxanthopterin; 7,8-Dihydromonapterin 3'-triphosphate; 4-(beta-D-Ribofuranosyl)phenol 5'-phosphate; (8S)-3',8-Cyclo-7,8-dihydroguanosine 5'-triphosphate; Cytidylyl molybdenum cofactor; Thio-molybdenum cofactor; 6-(1'-Hydroxy-2'-oxopropyl)-tetrahydropterin

[Modules complete in this genome]
- Molybdenum cofactor biosynthesis, GTP => molybdenum cofactor (M00880)

[Related pathways]
- Purine metabolism; Benzoate degradation; Phenylalanine, tyrosine and tryptophan biosynthesis; One carbon pool by folate; Methane metabolism
